# Carbon metabolism - Chloroherpeton thalassium
KEGG pathway cts01200
Organism: Chloroherpeton thalassium (Prokaryotes > Bacteria > Chlorobiota > Chloroherpeton)
Derived from the reference map by orthology, which does not show that the pathway is active here.
Class: Pathway map

Carbon metabolism is the most basic aspect of life. This map presents an overall view of central carbon metabolism, where the number of carbons is shown for each compound denoted by a circle, excluding a cofactor (CoA, CoM, THF, or THMPT) that is replaced by an asterisk. The map contains carbon utilization pathways of glycolysis (map00010), pentose phosphate pathway (map00030), and citrate cycle (map00020), and six known carbon fixation pathways (map00710 and map00720) as well as some pathways of methane metabolism (map00680). The six carbon fixation pathways are: (1) reductive pentose phosphate cycle (Calvin cycle) in plants and cyanobacteria that perform oxygenic photosynthesis, (2) reductive citrate cycle in photosynthetic green sulfur bacteria and some chemolithoautotrophs, (3) 3-hydroxypropionate bi-cycle in photosynthetic green nonsulfur bacteria, two variants of 4-hydroxybutyrate pathways in Crenarchaeota called (4) hydroxypropionate-hydroxybutyrate cycle and (5) dicarboxylate-hydroxybutyrate cycle, and (6) reductive acetyl-CoA pathway in methanogenic bacteria.

## Reductive citrate cycle (Arnon-Buchanan cycle) (module M00173, complete in this genome)
1) Acetyl-CoA <=> Pyruvate. 2 Reduced ferredoxin + Acetyl-CoA + CO2 + 2 H+ <=> 2 Oxidized ferredoxin + Pyruvate + CoA (R01196, EC 1.2.7.1, 1.2.7.11). Catalysed by 2-oxoglutarate/2-oxoacid ferredoxin oxidoreductase subunit alpha: Ctha_1492; 2-oxoglutarate/2-oxoacid ferredoxin oxidoreductase subunit beta: Ctha_1491; pyruvate-ferredoxin/flavodoxin oxidoreductase: Ctha_0743. Alternatively: Pyruvate + CoA + Oxidized flavodoxin <=> Acetyl-CoA + CO2 + Reduced flavodoxin (R10866, EC 1.2.8.1). Catalysed by pyruvate-ferredoxin/flavodoxin oxidoreductase: Ctha_0743.
2) Pyruvate => Phosphoenolpyruvate. ATP + Pyruvate + Orthophosphate <=> AMP + Phosphoenolpyruvate + Diphosphate (R00206, EC 2.7.9.1). Catalysed by pyruvate, orthophosphate dikinase: Ctha_0696.
3) Phosphoenolpyruvate => Oxaloacetate. Orthophosphate + Oxaloacetate <=> H2O + Phosphoenolpyruvate + CO2 (R00345, EC 4.1.1.31). Catalysed by phosphoenolpyruvate carboxylase: Ctha_0795.
* Alternative to steps 2-3: Pyruvate => Oxaloacetate. ATP + Pyruvate + HCO3- <=> ADP + Orthophosphate + Oxaloacetate (R00344, EC 6.4.1.1). Catalysed by pyruvate carboxylase: Ctha_2637.
4) Oxaloacetate <=> (S)-Malate. (S)-Malate + NAD+ <=> Oxaloacetate + NADH + H+ (R00342, EC 1.1.1.37). Catalysed by malate dehydrogenase: Ctha_0098.
5) (S)-Malate <=> Fumarate. (S)-Malate <=> Fumarate + H2O (R01082, EC 4.2.1.2). Catalysed by fumarate hydratase, class II: Ctha_1855.
6) Fumarate <=> Succinate. Quinone + Succinate <=> Hydroquinone + Fumarate (R02164, EC 1.3.5.1). Catalysed by succinate dehydrogenase flavoprotein subunit: Ctha_0165, Ctha_0456; succinate dehydrogenase iron-sulfur subunit: Ctha_0163, Ctha_0164, Ctha_1260; succinate dehydrogenase cytochrome b subunit: Ctha_0162, Ctha_0458; succinate dehydrogenase membrane anchor subunit: Ctha_0457.
7) Succinate <=> Succinyl-CoA. ATP + Succinate + CoA <=> ADP + Orthophosphate + Succinyl-CoA (R00405, EC 6.2.1.5). Catalysed by succinyl-CoA synthetase alpha subunit: Ctha_2680; succinyl-CoA synthetase beta subunit: Ctha_2267.
8) Succinyl-CoA <=> 2-Oxoglutarate. 2 Reduced ferredoxin + Succinyl-CoA + CO2 + 2 H+ <=> 2 Oxidized ferredoxin + 2-Oxoglutarate + CoA (R01197, EC 1.2.7.11, 1.2.7.3). Catalysed by 2-oxoglutarate/2-oxoacid ferredoxin oxidoreductase subunit alpha: Ctha_1492; 2-oxoglutarate/2-oxoacid ferredoxin oxidoreductase subunit beta: Ctha_1491.
9) 2-Oxoglutarate <=> Isocitrate. Isocitrate + NADP+ <=> 2-Oxoglutarate + CO2 + NADPH + H+ (R00267, EC 1.1.1.42). Catalysed by isocitrate dehydrogenase: Ctha_0632.
10) Isocitrate => cis-Aconitate. Isocitrate <=> cis-Aconitate + H2O (R01900, EC 4.2.1.3). Catalysed by aconitate hydratase: Ctha_2453.
11) cis-Aconitate => Citrate. Citrate <=> cis-Aconitate + H2O (R01325, EC 4.2.1.3). Catalysed by aconitate hydratase: Ctha_2453.
12) Citrate => (3S)-Citryl-CoA. Reaction R01322. No gene is listed for this step.
13) (3S)-Citryl-CoA => Oxaloacetate + Acetyl-CoA. Reaction R00354. No gene is listed for this step.
* Alternative to steps 12-13: Citrate <=> Acetyl-CoA. ATP + Citrate + CoA <=> ADP + Orthophosphate + Acetyl-CoA + Oxaloacetate (R00352, EC 2.3.3.8). Catalysed by ATP-citrate lyase alpha-subunit: Ctha_2552; ATP-citrate lyase beta-subunit: Ctha_2553.

## Glycolysis (Embden-Meyerhof pathway), glucose => pyruvate (module M00001, complete in this genome)
1) alpha-D-Glucose => alpha-D-Glucose 6-phosphate. ATP + alpha-D-Glucose <=> ADP + alpha-D-Glucose 6-phosphate (R01786, EC 2.7.1.2). Catalysed by glucokinase: Ctha_0777.
2) alpha-D-Glucose 6-phosphate <=> D-Fructose 6-phosphate (R13199, EC 5.3.1.9). Catalysed by glucose-6-phosphate isomerase: Ctha_1613; glucose/mannose-6-phosphate isomerase: Ctha_2473.
3) D-Fructose 6-phosphate => D-Fructose 1,6-bisphosphate. ATP + D-Fructose 6-phosphate <=> ADP + D-Fructose 1,6-bisphosphate (R00756, EC 2.7.1.11). Catalysed by ATP-dependent phosphofructokinase / diphosphate-dependent phosphofructokinase: Ctha_0151.
4) D-Fructose 1,6-bisphosphate <=> Glycerone phosphate + D-Glyceraldehyde 3-phosphate (R01068, EC 4.1.2.13). Catalysed by fructose-bisphosphate aldolase, class I: Ctha_2362.
5) Glycerone phosphate <=> D-Glyceraldehyde 3-phosphate. D-Glyceraldehyde 3-phosphate <=> Glycerone phosphate (R01015, EC 5.3.1.1). Catalysed by triosephosphate isomerase (TIM): Ctha_0537.
6) D-Glyceraldehyde 3-phosphate <=> 3-Phospho-D-glyceroyl phosphate. D-Glyceraldehyde 3-phosphate + Orthophosphate + NAD+ <=> 3-Phospho-D-glyceroyl phosphate + NADH + H+ (R01061, EC 1.2.1.12). Catalysed by glyceraldehyde 3-phosphate dehydrogenase (phosphorylating): Ctha_1883.
7) 3-Phospho-D-glyceroyl phosphate <=> 3-Phospho-D-glycerate. ATP + 3-Phospho-D-glycerate <=> ADP + 3-Phospho-D-glyceroyl phosphate (R01512, EC 2.7.2.3). Catalysed by phosphoglycerate kinase: Ctha_0784.
8) 3-Phospho-D-glycerate <=> 2-Phospho-D-glycerate. 2-Phospho-D-glycerate <=> 3-Phospho-D-glycerate (R01518, EC 5.4.2.11, 5.4.2.12). Catalysed by 2,3-bisphosphoglycerate-dependent phosphoglycerate mutase: Ctha_2159; 2,3-bisphosphoglycerate-independent phosphoglycerate mutase: Ctha_0195.
9) 2-Phospho-D-glycerate <=> Phosphoenolpyruvate. 2-Phospho-D-glycerate <=> Phosphoenolpyruvate + H2O (R00658, EC 4.2.1.11). Catalysed by enolase 1/2/3: Ctha_1048.
10) Phosphoenolpyruvate => Pyruvate. ATP + Pyruvate <=> ADP + Phosphoenolpyruvate (R00200, EC 2.7.1.40). Catalysed by pyruvate kinase: Ctha_1959.

## Citrate cycle (TCA cycle, Krebs cycle) (module M00009, complete in this genome)
1) Acetyl-CoA + Oxaloacetate <=> Citrate. Citrate + CoA <=> Acetyl-CoA + H2O + Oxaloacetate (R00351, EC 2.3.3.1). Catalysed by citrate synthase: Ctha_0613.
2) Citrate => Isocitrate. Reaction R01325 (Ctha_2453), as in step 11 of module M00173. Then: Reaction R01900 (Ctha_2453), as in step 10 of module M00173. Alternatively: Citrate <=> Isocitrate (R01324, EC 4.2.1.3). Catalysed by aconitate hydratase: Ctha_2453.
3) Isocitrate => 2-Oxoglutarate. Isocitrate + NADP+ <=> Oxalosuccinate + NADPH + H+ (R01899, EC 1.1.1.42). Catalysed by isocitrate dehydrogenase: Ctha_0632. Then: Oxalosuccinate <=> 2-Oxoglutarate + CO2 (R00268, EC 1.1.1.42). Catalysed by isocitrate dehydrogenase: Ctha_0632. Alternatively: Reaction R00267 (Ctha_0632), as in step 9 of module M00173. Alternatively: Isocitrate + NAD+ <=> 2-Oxoglutarate + CO2 + NADH + H+ (R00709, EC 1.1.1.41). Catalysed by isocitrate dehydrogenase (NAD+): Ctha_2161.
4) 2-Oxoglutarate + Enzyme N6-(lipoyl)lysine => [Dihydrolipoyllysine-residue succinyltransferase] S-succinyldihydrolipoyllysine. 2-Oxoglutarate + Thiamin diphosphate <=> 3-Carboxy-1-hydroxypropyl-ThPP + CO2 (R00621, EC 1.2.4.2). Catalysed by multifunctional 2-oxoglutarate metabolism enzyme: Ctha_2569. Then: 3-Carboxy-1-hydroxypropyl-ThPP + Enzyme N6-(lipoyl)lysine <=> [Dihydrolipoyllysine-residue succinyltransferase] S-succinyldihydrolipoyllysine + Thiamin diphosphate (R03316, EC 1.2.4.2). Catalysed by multifunctional 2-oxoglutarate metabolism enzyme: Ctha_2569. Alternatively: 2-Oxoglutarate + Enzyme N6-(lipoyl)lysine <=> [Dihydrolipoyllysine-residue succinyltransferase] S-succinyldihydrolipoyllysine + CO2 (R01700, EC 1.2.4.2). Catalysed by multifunctional 2-oxoglutarate metabolism enzyme: Ctha_2569.
5) [Dihydrolipoyllysine-residue succinyltransferase] S-succinyldihydrolipoyllysine => Succinyl-CoA + Enzyme N6-(dihydrolipoyl)lysine. Succinyl-CoA + Enzyme N6-(dihydrolipoyl)lysine <=> CoA + [Dihydrolipoyllysine-residue succinyltransferase] S-succinyldihydrolipoyllysine (R02570, EC 2.3.1.61). Catalysed by 2-oxoglutarate dehydrogenase E2 component (dihydrolipoamide succinyltransferase): Ctha_2202; multifunctional 2-oxoglutarate metabolism enzyme: Ctha_2569.
6) Enzyme N6-(dihydrolipoyl)lysine => Enzyme N6-(lipoyl)lysine. Enzyme N6-(dihydrolipoyl)lysine + NAD+ <=> Enzyme N6-(lipoyl)lysine + NADH + H+ (R07618, EC 1.8.1.4). Catalysed by dihydrolipoyl dehydrogenase: Ctha_2180.
* Alternative to steps 4-5: 2-Oxoglutarate <=> Succinyl-CoA. Reaction R01197 (Ctha_1492, Ctha_1491), as in step 8 of module M00173.
7) Succinyl-CoA <=> Succinate. Reaction R00405 (Ctha_2680, Ctha_2267), as in step 7 of module M00173.
8) Succinate <=> Fumarate. Reaction R02164 (Ctha_0165, Ctha_0456, Ctha_0163, Ctha_0164, Ctha_1260, Ctha_0162, Ctha_0458, Ctha_0457), as in step 6 of module M00173.
9) Fumarate <=> (S)-Malate. Reaction R01082 (Ctha_1855), as in step 5 of module M00173.
10) (S)-Malate <=> Oxaloacetate. Reaction R00342 (Ctha_0098), as in step 4 of module M00173.

## Pentose phosphate pathway, non-oxidative phase, fructose-6P => ribose-5P (module M00007, complete in this genome)
1) D-Fructose 6-phosphate + D-Glyceraldehyde 3-phosphate <=> D-Erythrose 4-phosphate + D-Xylulose 5-phosphate (R01067, EC 2.2.1.1). Catalysed by transketolase: Ctha_1155, Ctha_1201, Ctha_2089, Ctha_2090.
2) D-Erythrose 4-phosphate + D-Fructose 6-phosphate <=> Sedoheptulose 7-phosphate + D-Glyceraldehyde 3-phosphate. Sedoheptulose 7-phosphate + D-Glyceraldehyde 3-phosphate <=> D-Erythrose 4-phosphate + D-Fructose 6-phosphate (R08575, EC 2.2.1.2). Catalysed by transaldolase: Ctha_1416.
3) Sedoheptulose 7-phosphate + D-Glyceraldehyde 3-phosphate <=> D-Ribose 5-phosphate + D-Xylulose 5-phosphate (R01641, EC 2.2.1.1). Catalysed by transketolase: Ctha_1155, Ctha_1201, Ctha_2089, Ctha_2090.
4) D-Xylulose 5-phosphate <=> D-Ribulose 5-phosphate. D-Ribulose 5-phosphate <=> D-Xylulose 5-phosphate (R01529, EC 5.1.3.1). Catalysed by ribulose-phosphate 3-epimerase: Ctha_0803.
5) D-Ribulose 5-phosphate <=> D-Ribose 5-phosphate. D-Ribose 5-phosphate <=> D-Ribulose 5-phosphate (R01056, EC 5.3.1.6). Catalysed by ribose 5-phosphate isomerase B: Ctha_1062, Ctha_2603.

## Glycine cleavage system (module M00621, complete in this genome)
1) Glycine + Lipoylprotein <=> [Protein]-S8-aminomethyldihydrolipoyllysine + CO2 (R03425, EC 1.4.4.2). Catalysed by glycine cleavage system P protein (glycine dehydrogenase) subunit 1: Ctha_1983; glycine cleavage system P protein (glycine dehydrogenase) subunit 2: Ctha_1563.
2) [Protein]-S8-aminomethyldihydrolipoyllysine + Tetrahydrofolate <=> Dihydrolipoylprotein + 5,10-Methylenetetrahydrofolate + Ammonia (R04125, EC 2.1.2.10). Catalysed by glycine cleavage system T protein (aminomethyltransferase): Ctha_0507.
3) Dihydrolipoylprotein => Lipoylprotein. Dihydrolipoylprotein + NAD+ <=> Lipoylprotein + NADH + H+ (R03815, EC 1.8.1.4). Catalysed by dihydrolipoyl dehydrogenase: Ctha_2180.
4) From the substrate of step 2: Glycine + Tetrahydrofolate => Ammonia + 5,10-Methylenetetrahydrofolate. Glycine + Tetrahydrofolate + NAD+ <=> 5,10-Methylenetetrahydrofolate + Ammonia + CO2 + NADH + H+ (R01221, EC 1.4.1.27). Catalysed by glycine cleavage system P protein (glycine dehydrogenase) subunit 1: Ctha_1983; glycine cleavage system P protein (glycine dehydrogenase) subunit 2: Ctha_1563; dihydrolipoyl dehydrogenase: Ctha_2180; glycine cleavage system T protein (aminomethyltransferase): Ctha_0507; glycine cleavage system H protein: Ctha_0129, Ctha_0140, Ctha_1984.

## Cysteine biosynthesis, serine => cysteine (module M00021, complete in this genome)
1) L-Serine => O-Acetyl-L-serine. L-Serine + Acetyl-CoA <=> O-Acetyl-L-serine + CoA (R00586, EC 2.3.1.30). Catalysed by serine O-acetyltransferase: Ctha_2611.
2) O-Acetyl-L-serine + Hydrogen sulfide => L-Cysteine. O-Acetyl-L-serine + Hydrogen sulfide <=> L-Cysteine + Acetate (R00897, EC 2.5.1.47). Catalysed by cysteine synthase: Ctha_1507.

## Phosphate acetyltransferase-acetate kinase pathway, acetyl-CoA => acetate (module M00579, complete in this genome)
1) Acetyl-CoA <=> Acetyl phosphate. Acetyl-CoA + Orthophosphate <=> CoA + Acetyl phosphate (R00230, EC 2.3.1.8). Catalysed by phosphate acetyltransferase: Ctha_2195.
2) Acetyl phosphate <=> Acetate. ATP + Acetate <=> ADP + Acetyl phosphate (R00315, EC 2.7.2.1). Catalysed by acetate kinase: Ctha_0510.

## Reductive pentose phosphate cycle (Calvin cycle) (module M00165, partly present)
1) CO2 + D-Ribulose 1,5-bisphosphate => 3-Phospho-D-glycerate. D-Ribulose 1,5-bisphosphate + CO2 + H2O <=> 2 3-Phospho-D-glycerate (R00024, EC 4.1.1.39). Catalysed by ribulose-bisphosphate carboxylase large chain: Ctha_1707.
2) 3-Phospho-D-glycerate <=> 3-Phospho-D-glyceroyl phosphate. Reaction R01512 (Ctha_0784), as in step 7 of module M00001.
3) 3-Phospho-D-glyceroyl phosphate <=> D-Glyceraldehyde 3-phosphate. Reaction R01061 (Ctha_1883), as in step 6 of module M00001.
4) D-Glyceraldehyde 3-phosphate <=> Glycerone phosphate. Reaction R01015 (Ctha_0537), as in step 5 of module M00001.
5) D-Glyceraldehyde 3-phosphate + Glycerone phosphate <=> D-Fructose 1,6-bisphosphate. Reaction R01068 (Ctha_2362), as in step 4 of module M00001.
6) D-Fructose 1,6-bisphosphate => D-Fructose 6-phosphate. D-Fructose 1,6-bisphosphate + H2O <=> D-Fructose 6-phosphate + Orthophosphate (R00762, EC 3.1.3.11). Catalysed by fructose-1,6-bisphosphatase I: Ctha_2264.
7) D-Fructose 6-phosphate + D-Glyceraldehyde 3-phosphate <=> D-Erythrose 4-phosphate + D-Xylulose 5-phosphate. Reaction R01067 (Ctha_1155, Ctha_1201, Ctha_2089, Ctha_2090), as in step 1 of module M00007.
8) D-Erythrose 4-phosphate + Glycerone phosphate => Sedoheptulose 1,7-bisphosphate. Sedoheptulose 1,7-bisphosphate <=> Glycerone phosphate + D-Erythrose 4-phosphate (R01829, EC 4.1.2.13). Catalysed by fructose-bisphosphate aldolase, class I: Ctha_2362.
9) From the product of step 7: D-Erythrose 4-phosphate + D-Fructose 6-phosphate <=> Sedoheptulose 7-phosphate + D-Glyceraldehyde 3-phosphate. Reaction R08575 (Ctha_1416), as in step 2 of module M00007.
10) From the product of step 8: Sedoheptulose 1,7-bisphosphate => Sedoheptulose 7-phosphate. Reaction R01845. No gene is listed for this step.
11) Sedoheptulose 7-phosphate + D-Glyceraldehyde 3-phosphate <=> D-Ribose 5-phosphate + D-Xylulose 5-phosphate. Reaction R01641 (Ctha_1155, Ctha_1201, Ctha_2089, Ctha_2090), as in step 3 of module M00007.
12) D-Ribose 5-phosphate <=> D-Ribulose 5-phosphate. Reaction R01056 (Ctha_1062, Ctha_2603), as in step 5 of module M00007.
13) From the product of step 11: D-Xylulose 5-phosphate <=> D-Ribulose 5-phosphate. Reaction R01529 (Ctha_0803), as in step 4 of module M00007.
14) D-Ribulose 5-phosphate => D-Ribulose 1,5-bisphosphate. Reaction R01523. No gene is listed for this step.

## Propanoyl-CoA metabolism, propanoyl-CoA => succinyl-CoA (module M00741, partly present)
1) Propanoyl-CoA => (S)-Methylmalonyl-CoA. ATP + Propanoyl-CoA + HCO3- <=> ADP + Orthophosphate + (S)-Methylmalonyl-CoA (R01859, EC 6.4.1.3). Catalysed by propionyl-CoA carboxylase alpha subunit: Ctha_2638.
2) (S)-Methylmalonyl-CoA => (R)-Methylmalonyl-CoA. (R)-Methylmalonyl-CoA <=> (S)-Methylmalonyl-CoA (R02765, EC 5.1.99.1). Catalysed by methylmalonyl-CoA/ethylmalonyl-CoA epimerase: Ctha_0589.
3) (R)-Methylmalonyl-CoA <=> Succinyl-CoA (R00833, EC 5.4.99.2). Catalysed by methylmalonyl-CoA mutase: Ctha_0849, Ctha_0850.

## Serine biosynthesis, glycerate-3P => serine (module M00020, partly present)
1) 3-Phospho-D-glycerate => 3-Phosphonooxypyruvate. 3-Phospho-D-glycerate + NAD+ <=> 3-Phosphonooxypyruvate + NADH + H+ (R01513, EC 1.1.1.95). Catalysed by D-3-phosphoglycerate dehydrogenase / 2-oxoglutarate reductase: Ctha_0221.
2) 3-Phosphonooxypyruvate => O-Phospho-L-serine. Reaction R04173. No gene is listed for this step.
3) O-Phospho-L-serine => L-Serine. O-Phospho-L-serine + H2O <=> L-Serine + Orthophosphate (R00582, EC 3.1.3.3). Catalysed by phosphoserine phosphatase: Ctha_0041.

## Further reactions
* Acetyl-CoA => Malonyl-CoA. ATP + Acetyl-CoA + HCO3- <=> ADP + Orthophosphate + Malonyl-CoA (R00742, EC 6.4.1.2). Catalysed by acetyl-CoA carboxylase, biotin carboxylase subunit: Ctha_0707; acetyl-CoA carboxylase carboxyl transferase subunit alpha: Ctha_1553; acetyl-CoA carboxylase carboxyl transferase subunit beta: Ctha_1425; acetyl-CoA carboxylase biotin carboxyl carrier protein: Ctha_0706.
* 3-Hydroxypropanoate => 3-Hydroxypropionyl-CoA. 3-Hydroxypropionyl-CoA + Diphosphate + AMP <=> 3-Hydroxypropanoate + CoA + ATP (R09286, EC 6.2.1.36). Catalysed by acrylyl-CoA reductase (NADPH) / 3-hydroxypropionyl-CoA dehydratase / 3-hydroxypropionyl-CoA synthetase: Ctha_1050.
* 3-Hydroxypropionyl-CoA => Propenoyl-CoA. 3-Hydroxypropionyl-CoA <=> Propenoyl-CoA + H2O (R03045, EC 4.2.1.116). Catalysed by acrylyl-CoA reductase (NADPH) / 3-hydroxypropionyl-CoA dehydratase / 3-hydroxypropionyl-CoA synthetase: Ctha_1050.
* Propenoyl-CoA => Propanoyl-CoA. Propanoyl-CoA + NADP+ <=> Propenoyl-CoA + NADPH + H+ (R00919, EC 1.3.1.84). Catalysed by acrylyl-CoA reductase (NADPH) / 3-hydroxypropionyl-CoA dehydratase / 3-hydroxypropionyl-CoA synthetase: Ctha_1050.
* (2S)-Ethylmalonyl-CoA <=> (2R)-Ethylmalonyl-CoA (R09979, EC 5.1.99.1). Catalysed by methylmalonyl-CoA/ethylmalonyl-CoA epimerase: Ctha_0589.
* D-Ribulose 1,5-bisphosphate => 2-Phosphoglycolate + 3-Phospho-D-glycerate. D-Ribulose 1,5-bisphosphate + Oxygen <=> 3-Phospho-D-glycerate + 2-Phosphoglycolate (R03140, EC 4.1.1.39). Catalysed by ribulose-bisphosphate carboxylase large chain: Ctha_1707.
* Glycine => L-Serine. 5,10-Methylenetetrahydrofolate + Glycine + H2O <=> Tetrahydrofolate + L-Serine (R00945, EC 2.1.2.1). Catalysed by glycine hydroxymethyltransferase: Ctha_1957.
* (S)-Malate <=> Pyruvate. (S)-Malate + NAD+ <=> Pyruvate + CO2 + NADH + H+ (R00214, EC 1.1.1.38). Catalysed by malate dehydrogenase (oxaloacetate-decarboxylating): Ctha_2660.
* Coenzyme M 7-mercaptoheptanoylthreonine-phosphate heterodisulfide => Coenzyme B + Coenzyme M. Coenzyme B + Coenzyme M + 2 Oxidized ferredoxin <=> Coenzyme M 7-mercaptoheptanoylthreonine-phosphate heterodisulfide + 2 Reduced ferredoxin + 2 H+ (R11931, EC 1.8.7.3). Catalysed by heterodisulfide reductase subunit A2: Ctha_0136; heterodisulfide reductase subunit B2: Ctha_0137; heterodisulfide reductase subunit C2: Ctha_0138.
* Coenzyme M 7-mercaptoheptanoylthreonine-phosphate heterodisulfide => Coenzyme B + Coenzyme M. Coenzyme B + Coenzyme M + 2 Coenzyme F420 + 2 Reduced ferredoxin + 2 H+ <=> Coenzyme M 7-mercaptoheptanoylthreonine-phosphate heterodisulfide + 2 Reduced coenzyme F420 + 2 Oxidized ferredoxin (R11928, EC 1.8.98.4). Catalysed by heterodisulfide reductase subunit A2: Ctha_0136; heterodisulfide reductase subunit B2: Ctha_0137; heterodisulfide reductase subunit C2: Ctha_0138.
* Coenzyme M 7-mercaptoheptanoylthreonine-phosphate heterodisulfide => Coenzyme B + Coenzyme M. Coenzyme B + Coenzyme M + 2 Reduced ferredoxin + 2 H+ <=> Coenzyme M 7-mercaptoheptanoylthreonine-phosphate heterodisulfide + 2 Oxidized ferredoxin + 2 Hydrogen (R11943, EC 1.8.98.5). Catalysed by heterodisulfide reductase subunit A2: Ctha_0136; heterodisulfide reductase subunit B2: Ctha_0137; heterodisulfide reductase subunit C2: Ctha_0138.
* Coenzyme M 7-mercaptoheptanoylthreonine-phosphate heterodisulfide => Coenzyme B + Coenzyme M. Coenzyme B + Coenzyme M + 2 Reduced ferredoxin + 2 CO2 + 2 H+ <=> Coenzyme M 7-mercaptoheptanoylthreonine-phosphate heterodisulfide + 2 Oxidized ferredoxin + 2 Formate (R11944, EC 1.8.98.6). Catalysed by heterodisulfide reductase subunit A2: Ctha_0136; heterodisulfide reductase subunit B2: Ctha_0137; heterodisulfide reductase subunit C2: Ctha_0138.
* Acetate => Acetyl-CoA. ATP + Acetate + CoA <=> AMP + Diphosphate + Acetyl-CoA (R00235, EC 6.2.1.1). Catalysed by acetyl-CoA synthetase: Ctha_0229, Ctha_0461, Ctha_2157.
* 10-Formyltetrahydrofolate => 5,10-Methenyltetrahydrofolate. 5,10-Methenyltetrahydrofolate + H2O <=> 10-Formyltetrahydrofolate + H+ (R01655, EC 3.5.4.9). Catalysed by methylenetetrahydrofolate dehydrogenase (NADP+) / methenyltetrahydrofolate cyclohydrolase: Ctha_0449.
* 5,10-Methenyltetrahydrofolate => 5,10-Methylenetetrahydrofolate. 5,10-Methylenetetrahydrofolate + NADP+ <=> 5,10-Methenyltetrahydrofolate + NADPH (R01220, EC 1.5.1.5). Catalysed by methylenetetrahydrofolate dehydrogenase (NADP+) / methenyltetrahydrofolate cyclohydrolase: Ctha_0449.
* 5,10-Methylenetetrahydrofolate => 5-Methyltetrahydrofolate. 5-Methyltetrahydrofolate + NAD+ <=> 5,10-Methylenetetrahydrofolate + NADH + H+ (R07168, EC 1.5.1.54). Catalysed by methylenetetrahydrofolate reductase (NADH): Ctha_0541.
* D-Ribose 5-phosphate <=> 5-Phospho-alpha-D-ribose 1-diphosphate. ATP + D-Ribose 5-phosphate <=> AMP + 5-Phospho-alpha-D-ribose 1-diphosphate (R01049, EC 2.7.6.1). Catalysed by ribose-phosphate pyrophosphokinase: Ctha_2284.
* 2-Oxoglutarate <=> L-Glutamate. L-Glutamate + NADP+ + H2O <=> 2-Oxoglutarate + Ammonia + NADPH + H+ (R00248, EC 1.4.1.3). Catalysed by glutamate dehydrogenase (NAD(P)+): Ctha_0350.
* (Z)-But-2-ene-1,2,3-tricarboxylate <=> (2S,3R)-3-Hydroxybutane-1,2,3-tricarboxylate. (2S,3R)-3-Hydroxybutane-1,2,3-tricarboxylate <=> (Z)-But-2-ene-1,2,3-tricarboxylate + H2O (R04425, EC 4.2.1.99). Catalysed by aconitate hydratase A / 2-methylisocitrate dehydratase: Ctha_2453.
* Pyruvate => Acetyl-CoA. Pyruvate + CoA + NAD+ <=> Acetyl-CoA + CO2 + NADH + H+ (R00209, EC 1.2.1.104). Catalysed by dihydrolipoyl dehydrogenase: Ctha_2180.
* (S)-3-Hydroxybutanoyl-CoA <=> Acetoacetyl-CoA. (S)-3-Hydroxybutanoyl-CoA + NADP+ <=> Acetoacetyl-CoA + NADPH + H+ (R01976, EC 1.1.1.157). Catalysed by 3-hydroxybutyryl-CoA dehydrogenase: Ctha_0088.
* 2-Oxoglutarate => Succinyl-CoA. 2-Oxoglutarate + CoA + NAD+ <=> Succinyl-CoA + CO2 + NADH + H+ (R08549, EC 1.2.1.105). Catalysed by dihydrolipoyl dehydrogenase: Ctha_2180; 2-oxoglutarate dehydrogenase E2 component (dihydrolipoamide succinyltransferase): Ctha_2202; multifunctional 2-oxoglutarate metabolism enzyme: Ctha_2569.
* alpha-D-Glucose 6-phosphate <=> beta-D-Fructose 6-phosphate (R02740, EC 5.3.1.9). Catalysed by glucose-6-phosphate isomerase: Ctha_1613; glucose/mannose-6-phosphate isomerase: Ctha_2473.
* Links beta-D-Glucose and D-Glucono-1,5-lactone. beta-D-Glucose + NAD+ <=> D-Glucono-1,5-lactone + NADH + H+ (R01520, EC 1.1.1.47). Catalysed by glucose 1-dehydrogenase: Ctha_0524.
* Links beta-D-Glucose and D-Glucono-1,5-lactone. beta-D-Glucose + NADP+ <=> D-Glucono-1,5-lactone + NADPH + H+ (R01521, EC 1.1.1.47). Catalysed by glucose 1-dehydrogenase: Ctha_0524.

## Modules complete in this genome
* Cysteine biosynthesis, serine => cysteine (M00021)
* Citrate cycle, first carbon oxidation, oxaloacetate => 2-oxoglutarate (M00010)
* Citrate cycle, second carbon oxidation, 2-oxoglutarate => oxaloacetate (M00011)
* Glycolysis, core module involving three-carbon compounds (M00002)
* PRPP biosynthesis, ribose-5P => PRPP (M00005)
* Glycolysis (Embden-Meyerhof pathway), glucose => pyruvate (M00001)
* Pentose phosphate pathway, non-oxidative phase, fructose-6P => ribose-5P (M00007)
* Citrate cycle (TCA cycle, Krebs cycle) (M00009)
* Reductive citrate cycle (Arnon-Buchanan cycle) (M00173)
* Glycine cleavage system (M00621)
* Phosphate acetyltransferase-acetate kinase pathway, acetyl-CoA => acetate (M00579)
* CAM (Crassulacean acid metabolism), dark (M00168)
* Pyruvate oxidation, pyruvate => acetyl-CoA (M00307)
